# Cardiolipin Biosynthesis CL(i-12:0/a-25:0/i-19:0/a-13:0)[rac] (SMP0551023)

Organism: Bos taurus
Category: Metabolite Pathway / Metabolic
Propagated by homology from SMP0372070

## Summary
Cardiolipin (CL) is an important component of the inner mitochondrial membrane where it constitutes about 20% of the total lipid composition. It is essential for the optimal function of numerous enzymes that are involved in mitochondrial energy metabolism (Wikipedia). Cardiolipin biosynthesis occurs mainly in the mitochondria, but there also exists an alternative synthesis route for CDP-diacylglycerol that takes place in the endoplasmic reticulum. This second route may supplement this pathway. All membrane-localized enzymes are coloured dark green in the image. First, dihydroxyacetone phosphate (or glycerone phosphate) from glycolysis is used by the cytosolic enzyme glycerol-3-phosphate dehydrogenase [NAD(+)] to synthesize sn-glycerol 3-phosphate. Second, the mitochondrial outer membrane enzyme glycerol-3-phosphate acyltransferase esterifies an acyl-group to the sn-1 position of sn-glycerol 3-phosphate to form 1-acyl-sn-glycerol 3-phosphate (lysophosphatidic acid or LPA). Third, the enzyme 1-acyl-sn-glycerol-3-phosphate acyltransferase converts LPA into phosphatidic acid (PA or 1,2-diacyl-sn-glycerol 3-phosphate) by esterifying an acyl-group to the sn-2 position of the glycerol backbone. PA is then transferred to the inner mitochondrial membrane to continue cardiolipin synthesis. Fourth, magnesium-dependent phosphatidate cytidylyltransferase catalyzes the conversion of PA into CDP-diacylglycerol. Fifth, CDP-diacylglycerol--glycerol-3-phosphate 3-phosphatidyltransferase synthesizes phosphatidylglycerophosphate (PGP). Sixth, phosphatidylglycerophosphatase and protein-tyrosine phosphatase dephosphorylates PGP to form phosphatidylglycerol (PG). Last, cardiolipin synthase catalyzes the synthesis of cardiolipin by transferring a phosphatidyl group from a second CDP-diacylglycerol to PG. It requires a divalent metal cation cofactor.

## Reactions among these elements
1. Dihydroxyacetone phosphate + NADH => Glycerol 3-phosphate + NAD; catalysed by Glycerol-3-phosphate dehydrogenase [NAD(+)], cytoplasmic (GPD1)
2. Isododecanoyl-CoA + Glycerol 3-phosphate => Coenzyme A + LysoPA(i-12:0/0:0); catalysed by Glycerol-3-phosphate acyltransferase
3. LysoPA(i-12:0/0:0) + Anteisopentacosanoyl-CoA => PA(i-12:0/a-25:0) + Coenzyme A; catalysed by 1-Acyl-sn-glycerol-3-phosphate acyltransferase epsilon
4. Cytidine triphosphate + PA(i-12:0/a-25:0) => Pyrophosphate + CDP-DG(i-12:0/a-25:0); catalysed by Phosphatidate cytidylyltransferase 2
5. CDP-DG(i-12:0/a-25:0) + Glycerol 3-phosphate => PGP(i-12:0/a-25:0) + Cytidine monophosphate; catalysed by CDP-diacylglycerol--glycerol-3-phosphate 3-phosphatidyltransferase, mitochondrial

## Proteins
Glycerol-3-phosphate dehydrogenase [NAD(+)], cytoplasmic (GPD1, Q5EA88); Glycerol-3-phosphate dehydrogenase [NAD(+)], cytoplasmic (GPD1, Q2HJE6); Phosphatidate cytidylyltransferase 2 (CDS2, A0JNC1); CDP-diacylglycerol--glycerol-3-phosphate 3-phosphatidyltransferase, mitochondrial (PGS1, Q2KJ28); Glycerol-3-phosphate acyltransferase; 1-Acyl-sn-glycerol-3-phosphate acyltransferase epsilon; Phosphatidylglycerophosphatase and protein-tyrosine phosphatase 1; Cardiolipin synthase

## Genes in the diagram
GPAM, AGPAT4, PTPMT1, CRLS1

## Metabolites
Anteisopentacosanoyl-CoA; CDP-DG(i-12:0/a-25:0); CDP-DG(i-19:0/a-13:0); Coenzyme A; Cytidine monophosphate; Cytidine triphosphate; Dihydroxyacetone phosphate; Glycerol 3-phosphate; Hydrogen Ion; Isododecanoyl-CoA; LysoPA(i-12:0/0:0); NAD; NADH; PA(i-12:0/a-25:0); PG(16:0/16:0); PGP(i-12:0/a-25:0); Phosphate; Pyrophosphate; Water

## References
PMID 16305752, PMID 16276094, PMID 19393038